phenylpropanoid biosynthesis in Phaeodactylum tricornutum
Subsystem of 16bestgem Phaeodactylum tricornutum, a genome-scale metabolic model of Phaeodactylum tricornutum. It holds 7 reactions and 6 genes.

- 4-coumarate + CoA + ATP -> (E)-4-coumaroyl-CoA + AMP + diphosphate in the cytosol. 4-Coumarate:CoA ligase (AMP-forming), encoded by (PHATRDRAFT_9896) or (PHATRDRAFT_38893).
- (E)-4-coumaroyl-CoA + NADPH + H+ -> 4-coumaraldehyde + CoA + NADP+ in the cytosol. 4-Hydroxycinnamyl aldehyde:NADP+ oxidoreductase (CoA-cinnamoylating), encoded by PHATRDRAFT_31257 and PHATRDRAFT_50500.
- 4-coumaraldehyde + NADPH + H+ -> NADP+ + 4-coumaryl alcohol in the cytosol. 4-Coumaryl alcohol:NADP+ oxidoreductase, encoded by PHATRDRAFT_30246.
- H+ + feruloyl-CoA + NADPH -> coniferaldehyde + NADP+ + CoA in the cytosol. Coniferyl aldehyde:NADP+ oxidoreductase (CoA-cinnamoylating), encoded by PHATRDRAFT_31257 and PHATRDRAFT_50500.
- coniferyl alcohol + NADP+ <-> coniferaldehyde + NADPH + H+ in the cytosol. coniferyl alcohol:NADP+ oxidoreductase, encoded by PHATRDRAFT_30246.
- S-adenosyl-L-methionine + 5-hydroxy-coniferaldehyde -> H+ + S-adenosyl-L-homocysteine + sinapaldehyde in the cytosol. S-adenosyl-L-methionine:3,4-dihydroxy-trans-cinnamate, encoded by PHATRDRAFT_43731.
- H+ + sinapaldehyde + NADPH -> sinapyl alcohol + NADP+ in the cytosol. Sinapyl alcohol:NADP+ oxidoreductase, encoded by PHATRDRAFT_30246.